SRR9205994.asm1 (Gibbons-Lab/2021_microbiome_course_data): Vitamin B12 and protoheme metabolism
Organism: an organism or community that the file does not name
3 reactions and 1 gene.
The model file names no subsystems; reactions are grouped by the subsystem or pathway that their identifiers have in BiGG, VMH, KEGG or MetaCyc, so a group may be only a fragment of its pathway.

- Adenosyl cobinamide + GTP ⇌ Adenosyl cobinamide phosphate + GDP + H+ in the cytosol. GDOCBIK, no gene assigned.
- S-Adenosyl-L-methionine + 7 H+ + Uroporphyrinogen III → S-Adenosyl-L-homocysteine + Precorrin-1 in the cytosol. SAMU3, encoded by k141_32_87.
- S-Adenosyl-L-methionine + Precorrin-1 → S-Adenosyl-L-homocysteine + Dihydrosirohydrochlorin + 8 H+ in the cytosol. ALMPC, encoded by k141_32_87.